871665.38 (emmamglass/ProbioticsAndWomensHealth): Chlorocyclohexane and chlorobenzene degradation
Organism: Blautia faecis
10 reactions and 4 genes.
The model file names no subsystems; reactions are grouped by the subsystem or pathway that their identifiers have in BiGG, VMH, KEGG or MetaCyc, so a group may be only a fragment of its pathway.
Identifiers like thh:CDI07_06485 are KEGG genes, often of other species, which seem to stand in for this genome's matching genes.

reaction | equation | compartment | EC | gene rule | PMID
Chloroacetic acid halidohydrolase | Chloroacetic acid + H2O ⇌ Cl- + Glycolate + H+ | cytosol | 3.8.1.2, 3.8.1.3 | thh:CDI07_06485 | -
LINB2-RXN | 2,4,5-Trichloro-2,5-cyclohexadiene-1-ol + H2O ⇌ 2,5-Dichloro-2,5-cyclohexadiene-1,4-diol + H+ + Cl- | cytosol | 3.8.1.5 | asip:AQUSIP_24890 | -
1,3,4,6-Tetrachloro-1,4-cyclohexadiene chlorohydrolase | 1,3,4,6-Tetrachloro-1,4-cyclohexadiene + H2O ⇌ H+ + Cl- + 2,4,5-Trichloro-2,5-cyclohexadiene-1-ol | cytosol | 3.8.1.5 | asip:AQUSIP_24890 | -
beta-hexachlorocyclohexane halidohydrolase | beta-BHC + H2O ⇌ beta-2,3,4,5,6-Pentachlorocyclohexanol + H+ + Cl- | cytosol | 3.8.1.5 | asip:AQUSIP_24890 | -
beta-2,3,4,5,6-Pentachlorocyclohexanol halidohydrolase | H2O + beta-2,3,4,5,6-Pentachlorocyclohexanol ⇌ beta-2,3,5,6-Tetrachloro-1,4-cyclohexanediol + H+ + Cl- | cytosol | 3.8.1.5 | asip:AQUSIP_24890 | -
4-carboxymethylenebut-2-en-4-olide lactonohydrolase | trans-4-Carboxymethylenebut-2-en-4-olide + H2O ⇌ Maleylacetate + H+ | cytosol | 3.1.1.45 | lgl:AO203_08880 or dpg:DESPIGER_0862 | -
4-Carboxymethylenebut-2-en-4-olide lactonohydrolase | 4-Carboxymethylenebut-2-en-4-olide + H2O ⇌ H+ + Maleylacetate | cytosol | 3.1.1.45 | lgl:AO203_08880 or dpg:DESPIGER_0862 | -
4-carboxymethylenebut-2-en-4-olide lactonohydrolase | 2,5-Dichloro-carboxymethylenebut-2-en-4-olide + H2O → 2,5-Dichloro-4-oxohex-2-enedioate + H+ | cytosol | 3.1.1.45 | lgl:AO203_08880 or dpg:DESPIGER_0862 | -
2,3,5-trichlorodienelactone lactonohydrolase | 2,3,5-Trichlorodienelactone + H2O → 2,3,5-Trichloromaleylacetate + H+ | cytosol | 3.1.1.45 | lgl:AO203_08880 or dpg:DESPIGER_0862 | -
Protoanemonin lactonohydrolase | Protoanemonin + H2O ⇌ cis-Acetylacrylate + H+ | cytosol | 3.1.1.45 | lgl:AO203_08880 or dpg:DESPIGER_0862 | -

Genes: thh:CDI07_06485, lgl:AO203_08880, dpg:DESPIGER_0862, asip:AQUSIP_24890